# Arginine and proline metabolism - Mycoplasmoides genitalium M6282
KEGG pathway mgq00330
Organism: Mycoplasmoides genitalium M6282 (Prokaryotes > Bacteria > Mycoplasmatota > Mycoplasmoides)
Genes are placed on KEGG's reference pathway by orthology. The organism may not use every step.
Class: Metabolism > Amino acid metabolism

[Reactions]
- Peptide => L-Proline. Peptide + H2O <=> L-Proline + Peptide (R00135, EC 3.4.11.5). Catalysed by proline iminopeptidase: CM3_00105.
